The Consensus Genome-Scale Metabolic Model of Yeast (hongzhonglu/digital_cell_course): genome-scale metabolic model of Saccharomyces cerevisiae S288C
File BY4741_Stressed_1784042160_C50_BY21.xml in the GitHub repository hongzhonglu/digital_cell_course.

The model has 2396 reactions, 2190 metabolites and 731 genes. Metabolites by compartment: cytoplasm 754, extracellular 276, endoplasmic reticulum membrane 216, mitochondrion 214, lipid particle 124, mitochondrial membrane 114, endoplasmic reticulum 88, cell envelope 77, nucleus 74, vacuolar membrane 61, Golgi 55, Golgi membrane 54, peroxisome 45, vacuole 38.

Subsystems (reactions, genes):
- Exchange reaction: 273, 0
- Transport [c, e]: 201, 84
- SLIME reaction: 188, 0
- Inositol phosphate metabolism: 136, 18
- Transport [c, m]: 99, 21
- Glycerolipid metabolism: 97, 20
- Glycerophospholipid metabolism: 93, 15
- Transport [erm, lp]: 78, 0
- Transport [c, erm]: 72, 3
- Purine metabolism: 69, 41
- Transport [c, n]: 49, 0
- Transport [ce, erm]: 44, 0
- Pyrimidine metabolism: 43, 26
- Transport [er, g]: 40, 0
- Transport [erm, vm]: 40, 0
- Transport [c, lp]: 34, 0
- Transport [c, v]: 31, 11
- Transport [c, ce]: 30, 5
- Transport [erm, mm]: 30, 0
- Transport [c, p]: 28, 1
- Arginine and proline metabolism: 26, 14
- Transport [c, er]: 26, 2
- Glycolysis / gluconeogenesis: 25, 42
- Glycine, serine and threonine metabolism: 24, 20
- Transport [erm, gm]: 24, 0
- tRNA metabolism: 23, 26
- Cysteine and methionine metabolism: 22, 24
- Steroid biosynthesis: 22, 17
- Phenylalanine, tyrosine and tryptophan biosynthesis: 20, 14
- Sphingolipid metabolism: 20, 9
- Valine, leucine and isoleucine metabolism: 19, 11
- Fatty acid biosynthesis: 19, 10
- Citrate cycle (TCA cycle): 17, 23
- Tryptophan metabolism: 16, 13
- Nicotinate and nicotinamide metabolism: 15, 13
- Transport [c, mm]: 14, 0
- Pentose phosphate pathway: 13, 19
- Transport [c, vm]: 13, 0
- Fatty acid ester pathway: 13, 17
- Pyruvate metabolism: 12, 17
- Sulfur metabolism: 12, 11
- Porphyrin and chlorophyll metabolism: 12, 15
- Oxidative phosphorylation: 12, 55
- Dipeptidases: 12, 3
- Histidine metabolism: 11, 8
- Riboflavin metabolism: 11, 9
- Alanine, aspartate and glutamate metabolism: 11, 13
- Glutathione metabolism: 11, 18
- Transport [c, g]: 11, 0
- Pantothenate and coa biosynthesis: 10, 10
- Tyrosine metabolism: 10, 7
- Alternate carbon metabolism: 10, 4
- Thiamine metabolism: 10, 7
- Starch and sucrose metabolism: 9, 21
- Folate biosynthesis: 9, 7
- Growth: 9, 0
- Lysine metabolism: 8, 13
- Complex alcohol metabolism: 8, 9
- Terpenoid backbone biosynthesis: 8, 8
- Transport [erm, n]: 8, 0
- Transport [vm, gm]: 8, 0
- Transport [vm, ce]: 8, 0
- Arginine biosynthesis: 7, 6
- Fructose and mannose metabolism: 6, 7
- N-glycan biosynthesis: 6, 17
- Pentose and glucuronate interconversions: 6, 2
- Glyoxylate and dicarboxylate metabolism: 6, 2
- Transport [c, gm]: 6, 0
- Methylglyoxal metabolism: 6, 6
- Ubiquinone and other terpenoid-quinone biosynthesis: 5, 6
- Butanoate metabolism: 5, 5
- Amino sugar and nucleotide sugar metabolism: 5, 7
- Galactose metabolism: 5, 2
- Nitrogen metabolism: 5, 2
- Transport [p, m]: 5, 0
- One carbon pool by folate: 4, 3
- Phenylalanine metabolism: 4, 7
- Beta-alanine metabolism: 4, 3
- Transport [erm, er]: 4, 0
- Transport [m, mm]: 4, 2
- C5-branched dibasic acid metabolism: 3, 2
- Vitamin b6 metabolism: 3, 2
- Biosynthesis of unsaturated fatty acids: 3, 1
- Fatty acid degradation: 2, 1
- Glycosylphosphatidylinositol (gpi)-anchor biosynthesis: 2, 3
- Propanoate metabolism: 2, 1
- Ascospore biosynthesis: 2, 1
- Superoxide metabolism: 2, 2
- Lipoic acid metabolism: 2, 1
- Ascorbate and aldarate metabolism: 2, 1
- Taurine and hypotaurine metabolism: 2, 0
- Biotin metabolism: 1, 0
- Insect hormone biosynthesis: 1, 1

Biomass reaction biomass pseudoreaction: 55.3 ATP + 55.3 H2O + lipid + protein + carbohydrate + RNA + DNA + cofactor + ion => 55.3 ADP + biomass + 55.3 H+ + 55.3 phosphate